One subsystem of GCA_000742135.1 (dienerlab/2026_strain_course), a genome-scale metabolic model of an organism or community that the file does not name: 3 reactions and 18 genes.

1. galactarate hydro-lyase (5-dehydro-4-deoxy-D-glucarate-forming), EC 4.2.1.42
   D-Mucic acid => H2O + 5-Dehydro-4-deoxy-D-glucarate  (cytosol)
   Genes: KN046818_1_3017 or KN046818_1_3039
   KEGG R05608; MetaNetX MNXR99955

2. 5-Dehydro-4-deoxy-D-glucarate hydro-lyase (decarboxylating), EC 4.2.1.41
   H+ + 5-Dehydro-4-deoxy-D-glucarate => H2O + CO2 + 2,5-Dioxopentanoate  (cytosol)
   KEGG R02279; MetaNetX MNXR107425

3. 2,5-dioxopentanoate:NADP+ 5-oxidoreductase, EC 1.2.1.3
   H2O + NADP + 2,5-Dioxopentanoate <=> 2 H+ + NADPH + 2-Oxoglutarate  (cytosol)
   Genes: KN046818_1_1027 or KN046818_1_1071 or KN046818_1_1491 or KN046818_1_1497 or KN046818_1_1904 or KN046818_1_1952 or KN046818_1_2089 or KN046818_1_2340 or KN046818_1_2345 or KN046818_1_2583 or KN046818_1_3190 or KN046818_1_3591 or KN046818_1_374 or KN046818_1_389 or KN046818_1_706 or KN046818_1_84
   KEGG R00264; MetaNetX MNXR106443

Subsystem: D-galactarate degradation II